One subsystem of Gut microbiome atlas model msp_0567, a genome-scale metabolic model of Firmicutes bacterium CAG:475 (metagenomic species pangenome msp_0567): 12 reactions.
The model file names no subsystems; reactions are grouped by the subsystem or pathway that their identifiers have in BiGG, VMH, KEGG or MetaCyc, so a group may be only a fragment of its pathway.

reaction | equation | compartment | EC | gene rule | PMID
ATP:glycerone phosphotransferase | ATP + Glycerone => ADP + Glycerone-phosphate | cytosol | 2.7.1.29 | - | -
Glycerol:NAD+ oxidoreductase | NADH + H+ + Glycerone => NAD + Glycerol | cytosol | 1.1.1.6 | - | -
ATP:glycerol 3-phosphotransferase | ATP + Glycerol => ADP + Glycerol-3-phosphate | cytosol | 2.7.1.30 | - | -
acyl-CoA:sn-glycerol-3-phosphate 1-O-acyltransferase | Glycerol-3-phosphate + Acyl-CoA => CoA + 1-Acyl-sn-glycerol 3-phosphate | cytosol | 2.3.1.15 | - | -
1-acylglycerol-3-phosphate O-acyltransferase | 1-Acyl-sn-glycerol 3-phosphate + Acyl-CoA => CoA + 1,2-diacyl-sn-glycerol 3-phosphate | cytosol | 2.3.1.51 | - | -
Glycerol:NAD+ oxidoreductase | NADH + H+ + D-Glyceraldehyde => NAD + Glycerol | cytosol | 1.1.1.1, 1.1.1.2, 1.1.1.21, 1.1.1.72 | - | -
Glycerol:NADP+ oxidoreductase | NADPH + H+ + D-Glyceraldehyde => NADP + Glycerol | cytosol | 1.1.1.1, 1.1.1.2, 1.1.1.21, 1.1.1.72 | - | -
D-Glyceraldehyde:NAD+ oxidoreductase | H2O + NAD + D-Glyceraldehyde => NADH + 2 H+ + Glycerate | cytosol | 1.2.1.3 | - | -
ATP:1,2-diacylglycerol 3-phosphotransferase | ATP + 1,2-Diacyl-sn-glycerol => ADP + 1,2-diacyl-sn-glycerol 3-phosphate | cytosol | 2.7.1.107 | - | -
1,2-Diacyl-sn-glycerol acylhydrolase | H2O + 1,2-Diacyl-sn-glycerol => Carboxylic acid + H+ + Glyceride | cytosol | 3.1.1.3, 3.1.1.79 | - | -
Glycerol-ester acylhydrolase | H2O + Glyceride => Carboxylic acid + H+ + Glycerol | cytosol | 3.1.1.23, 3.1.1.79 | - | -
Digalactosyl-diacylglycerol galactohydrolase | H2O + DGDG => Galactose + MGDG | cytosol | 3.2.1.22 | - | -

Subsystem: Glycerolipid metabolism